One subsystem of SRR9206046.asm1 (Gibbons-Lab/2021_microbiome_course_data), a genome-scale metabolic model of an organism or community that the file does not name: 31 reactions and 20 genes.
The model file names no subsystems; reactions are grouped by the subsystem or pathway that their identifiers have in BiGG, VMH, KEGG or MetaCyc, so a group may be only a fragment of its pathway.

1. 2-Acetolactate methylmutase
   (S)-2-Acetolactate → 2-Oxo-3-hydroxyisovalerate  (cytosol)
   Genes: k141_19_34

2. (R)-2,3-Dihydroxy-3-methylbutanoate:NADP+ oxidoreductase
   (R)-2,3-Dihydroxy-3-methylbutanoate + Nicotinamide adenine dinucleotide phosphate ⇌ 2-Oxo-3-hydroxyisovalerate + H+ + Nicotinamide adenine dinucleotide phosphate - reduced  (cytosol)
   Genes: k141_19_34

3. 2 methylbutanal dehydrogenase acid forming
   2 methylbutyraldehyde + H2O + Nicotinamide adenine dinucleotide ⇌ 2 methyl butanoic acid + 2 H+ + Nicotinamide adenine dinucleotide - reduced  (cytosol)

4. Acetolactate synthase, EC 2.2.1.6
   (S)-2-Acetolactate + Thiamine diphosphate ⇌ Hydroxy ethyl Thiamin diphosphate + Pyruvate  (cytosol)
   Genes: k141_19_32

5. O3-Acetyl-L-serine acetate-lyase (adding hydrogen sulfide)
   O-Acetyl-L-serine + Reduced thioredoxin + Thiosulfate → Acetate + L-Cysteine + Sulfite + Oxidized thioredoxin + H+  (cytosol)
   Genes: k141_0_100

6. L-alanine dehydrogenase, EC 1.4.1.1
   L-Alanine + H2O + Nicotinamide adenine dinucleotide → H+ + Nicotinamide adenine dinucleotide - reduced + Ammonium + Pyruvate  (cytosol)
   Genes: k141_48_228

7. Aspartate-semialdehyde dehydrogenase
   4-Phospho-L-aspartate + Nicotinamide adenine dinucleotide phosphate - reduced + H+ ⇌ L-Aspartate 4-semialdehyde + Nicotinamide adenine dinucleotide phosphate + Phosphate  (cytosol)
   Genes: k141_64_421

8. Carboxyspermidine dehydrogenase, EC 1.5.1.43
   L-Aspartate 4-semialdehyde + H+ + Nicotinamide adenine dinucleotide phosphate - reduced + Putrescine → Carboxyspermidine + H2O + Nicotinamide adenine dinucleotide phosphate  (cytosol)
   Genes: k141_37_8

9. Carboxynorspermidine decarboxylase, EC 4.1.1.96
   Carboxyspermidine + H+ → CO2 + Spermidine  (cytosol)
   Genes: k141_37_10

10. Carbamoyl-phosphate synthase (glutamine-hydrolysing)
   2 ATP + L-Glutamine + H2O + Bicarbonate → 2 ADP + Carbamoyl phosphate + L-Glutamate + 2 H+ + Phosphate  (cytosol)
   Genes: k141_0_179 and k141_0_180

11. Chorismate synthase
   5-O-(1-Carboxyvinyl)-3-phosphoshikimate → Chorismate + Phosphate  (cytosol)
   Genes: k141_11_17

12. Homocitrate synthase
   Acetyl-CoA + 2-Oxoglutarate + H2O + 2 H+ → Coenzyme A + 2 Hydroxybutane 1 2 4 tricarboxylate C7H7O7  (cytosol)
   Genes: k141_19_24

13. Homoserine kinase
   ATP + L-Homoserine → ADP + O-Phospho-L-homoserine + H+  (cytosol)
   Genes: k141_19_30

14. 3-isopropylmalate dehydrogenase
   3-Carboxy-2-hydroxy-4-methylpentanoate + Nicotinamide adenine dinucleotide → (2S)-2-isopropyl-3-oxosuccinate + H+ + Nicotinamide adenine dinucleotide - reduced  (cytosol)
   Genes: k141_19_28

15. (2S)-2-isopropyl-3-oxosuccinate decarboxylation (spontaneous)
   (2S)-2-isopropyl-3-oxosuccinate + H+ → 4-Methyl-2-oxopentanoate + CO2  (cytosol)

16. L-Aspartate 2-oxoglutarate aminotransferase
   L-Arogenate + Oxaloacetate ⇌ L-Aspartate + Prephenate + H+  (cytosol)
   Genes: k141_35_30

17. Argininosuccinate synthase, reversible
   L-Aspartate + ATP + L-Citrulline → AMP + N(omega)-(L-Arginino)succinate + Diphosphate + H+  (cytosol)
   Genes: k141_54_112

18. L-Histidinol NAD oxidoreductase
   L-Histidinol + Nicotinamide adenine dinucleotide → H+ + L-Histidinal + Nicotinamide adenine dinucleotide - reduced  (cytosol)
   Genes: k141_35_29

19. L-Histidinal NAD oxidoreductase
   H2O + L-Histidinal + Nicotinamide adenine dinucleotide → 2 H+ + L-Histidine + Nicotinamide adenine dinucleotide - reduced  (cytosol)
   Genes: k141_35_29

20. Ornithine cyclodeaminase
   Ornithine → Ammonium + L-Proline  (cytosol)
   Genes: k141_54_103

21. Pyridoxal-5-phosphate synthase
   Glyceraldehyde 3-phosphate + L-Glutamine + D-Ribulose 5-phosphate → L-Glutamate + 3 H2O + H+ + Phosphate + Pyridoxal 5'-phosphate  (cytosol)

22. Phosphoribosyl-ATP pyrophosphatase
   H2O + 1-(5-Phosphoribosyl)-ATP → Diphosphate + 1-(5-Phosphoribosyl)-AMP + H+  (cytosol)
   Genes: k141_35_35

23. 2 oxobutanoyl coa phosphotransacetylation
   2-Methylbutanoyl-CoA + Phosphate → 2 methylbutanoyl p + Coenzyme A  (cytosol)

24. 2 methylbutanoyl p acyl kinase
   2 methylbutanoyl p + ADP → 2 methyl butanoic acid + ATP  (cytosol)
   Genes: k141_11_61

25. Isovaleryl coa phosphotransacetylation
   Isovaleryl-CoA + Phosphate → Coenzyme A + Isovaleryl phosphate  (cytosol)

26. Isovaleryl p acyl kinase
   ADP + Isovaleryl phosphate → 3 methylbutanoic acid + ATP  (cytosol)
   Genes: k141_11_61

27. Isobutyryl phosphotransacetylase
   Isobutyryl-CoA + Phosphate → Coenzyme A + Isobutyryl phosphate  (cytosol)

28. Isobutyryl p acyl kinase
   ADP + Isobutyryl phosphate → 2 methylpropanoic acid + ATP  (cytosol)
   Genes: k141_11_61

29. 2 methylpropanoic acid transport H symport
   2 methylpropanoic acid [cytosol] + H+ [cytosol] ⇌ 2 methylpropanoic acid [extracellular space] + H+ [extracellular space]

30. Phospho-threonine phosphatase
   H2O + L-Threonine O-3-phosphate ⇌ Phosphate + L-Threonine  (cytosol)

31. Shikimate kinase
   ATP + Shikimate → ADP + Shikimate 5-phosphate + H+  (cytosol)
   Genes: k141_35_174

Genes: k141_19_34, k141_11_61, k141_19_32, k141_0_100, k141_48_228, k141_54_112, k141_64_421, k141_0_179, k141_0_180, k141_11_17, k141_37_10, k141_37_8, k141_19_24, k141_19_30, k141_19_28, k141_35_30, k141_35_29, k141_54_103, k141_35_35, k141_35_174

Subsystem: Amino Acid Metabolism